One subsystem of iteration3_140423_iDMisotopomer_Toya2010comparison_PGI (dmccloskey/SBaaS), a genome-scale metabolic model of Escherichia coli str. K-12 substr. MG1655: 6 reactions and 11 genes.

1. arabinose-5-phosphate isomerase, EC 5.3.1.13
   D-Ribulose 5-phosphate → D-Arabinose 5-phosphate  (cytoplasm)
   Genes: kdsD or gutQ

2. Glycolate oxidase
   Glycolate + Ubiquinone-8 → Ubiquinol-8 + Glyoxylate  (cytoplasm)
   Genes: glcD and glcF and glcE

3. glycerol kinase, EC 2.7.1.30
   Glycerol + ATP → Glycerol 3-phosphate + H+ + ADP  (cytoplasm)
   Genes: glpK

4. G3PD2_reverse
   H+ + Dihydroxyacetone phosphate + NADPH → Glycerol 3-phosphate + NADP+  (cytoplasm)
   Genes: gpsA

5. PGMT_reverse
   D-Glucose 6-phosphate → D-Glucose 1-phosphate  (cytoplasm)
   Genes: yqaB or pgm

6. PPM_reverse
   alpha-D-Ribose 5-phosphate → alpha-D-Ribose 1-phosphate  (cytoplasm)
   Genes: yhfW or deoB

Subsystem: Alternate Carbon Metabolism